A KEGG organism pathway
Organism: Bacillus siamensis (Prokaryotes > Bacteria > Bacilli > Bacillus)
The steps and any description are KEGG's general ones. This genome's genes are matched to them by orthology.

Reaction sequence 1:
(1) Nitrate => Nitrite. Nitrite + Acceptor + H2O <=> Nitrate + Reduced acceptor (R00798, EC 1.7.99.-). Catalysed by nitrate reductase / nitrite oxidoreductase, alpha subunit: CWD84_01870; nitrate reductase / nitrite oxidoreductase, beta subunit: narH (CWD84_01875); nitrate reductase gamma subunit: narI (CWD84_01885). Alternatively: Nitrate + Hydroquinone <=> Nitrite + Quinone + H2O (R09497, EC 1.7.5.1). Catalysed by nitrate reductase / nitrite oxidoreductase, alpha subunit: CWD84_01870; nitrate reductase / nitrite oxidoreductase, beta subunit: narH; nitrate reductase gamma subunit: narI.
(2) Nitrite => Ammonia. Ammonia + 3 NAD+ + 2 H2O <=> Nitrite + 3 NADH + 3 H+ (R00787, EC 1.7.1.4). Catalysed by nitrite reductase [NAD(P)H] small subunit: nirD (CWD84_20240); nitrite reductase [NAD(P)H] large subunit: CWD84_20235.

This pathway is Nitrogen cycle - Bacillus siamensis.
KEGG pathway bsia01310
Class: Pathway map

This map is essentially the same as map00910 Nitrogen metabolism, but an emphasis here is how chemical compounds are transformed as a biogeochemical cycle and how different microorganisms are involved in specific transformation processes represented by KEGG module M numbers. They include: nitrogen fixation of converting atmospheric nitrogen to ammonia by diazotrophs, such as Rhizobium and Klebsiella, nitrification or oxidation of ammonia to nitrite and nitrate by denitrifying bacteria, such as Nitrosospira, denitrification or reduction of nitrate ultimately to molecular nitrogen by denitrifying bacteria, such as Pseudomonas, dissimilatory nitrate reduction from nitrate to ammonia by many bacteria including Enterobacteria, and annamox or anaerobic ammonium oxidation for conversion of nitrite and ammonium ion directly to molecular nitrogen by certain Planctomycetota. In the nitrogen cycle, eukaryotes are involved only in the energy-consuming assimilatory nitrate reduction. More details of organism groups responsible for each transformation step can be viewed from Taxonomy mapping.
